A KEGG organism pathway
Organism: Cystobacter fuscus (Prokaryotes > Bacteria > Myxococcota > Cystobacter) (part 1 of 2)
The steps and any description are KEGG's general ones. This genome's genes are matched to them by orthology.

Reaction sequence 1:
Step 1: L-Glutamate => L-Glutamyl-tRNA(Glu). tRNA(Glu) + L-Glutamate + ATP <=> L-Glutamyl-tRNA(Glu) + Diphosphate + AMP (R05578, EC 6.1.1.17). Catalysed by glutamyl-tRNA synthetase: CYFUS_001840, CYFUS_003023.
Step 2: L-Glutamyl-tRNA(Glu) => (S)-4-Amino-5-oxopentanoate. L-Glutamyl-tRNA(Glu) + NADPH + H+ <=> (S)-4-Amino-5-oxopentanoate + tRNA(Glu) + NADP+ (R04109, EC 1.2.1.70). Catalysed by glutamyl-tRNA reductase: CYFUS_002993.
Step 3: (S)-4-Amino-5-oxopentanoate => 5-Aminolevulinate. 5-Aminolevulinate <=> (S)-4-Amino-5-oxopentanoate (R02272, EC 5.4.3.8). Catalysed by glutamate-1-semialdehyde 2,1-aminomutase: CYFUS_000675.
Step 4: 5-Aminolevulinate => Porphobilinogen. 2 5-Aminolevulinate <=> Porphobilinogen + 2 H2O (R00036, EC 4.2.1.24). Catalysed by porphobilinogen synthase: CYFUS_003868.
Step 5: Porphobilinogen => Hydroxymethylbilane. 4 Porphobilinogen + H2O <=> Hydroxymethylbilane + 4 Ammonia (R00084, EC 2.5.1.61). Catalysed by hydroxymethylbilane synthase: CYFUS_002994.
Step 6: Hydroxymethylbilane => Uroporphyrinogen III. Hydroxymethylbilane <=> Uroporphyrinogen III + H2O (R03165, EC 4.2.1.75). Catalysed by uroporphyrinogen-III synthase: CYFUS_002995, CYFUS_007467.
Step 7: Uroporphyrinogen III => Coproporphyrinogen III. Uroporphyrinogen III <=> Coproporphyrinogen III + 4 CO2 (R03197, EC 4.1.1.37). Catalysed by uroporphyrinogen decarboxylase: CYFUS_007162.
Step 8: Coproporphyrinogen III => Protoporphyrinogen IX. Coproporphyrinogen III + Oxygen <=> Protoporphyrinogen IX + 2 CO2 + 2 H2O (R03220, EC 1.3.3.3). Catalysed by coproporphyrinogen III oxidase: CYFUS_009329. Alternatively: Coproporphyrinogen III + 2 S-Adenosyl-L-methionine <=> Protoporphyrinogen IX + 2 CO2 + 2 L-Methionine + 2 5'-Deoxyadenosine (R06895, EC 1.3.98.3). Catalysed by oxygen-independent coproporphyrinogen III oxidase: CYFUS_002551, CYFUS_006163.
Step 9: Protoporphyrinogen IX => Protoporphyrin. Protoporphyrinogen IX + 3 Oxygen <=> Protoporphyrin + 3 Hydrogen peroxide (R03222, EC 1.3.3.4). Catalysed by protoporphyrinogen/coproporphyrinogen III oxidase: CYFUS_001895, CYFUS_005715. Alternatively: Protoporphyrinogen IX + 3 Quinone <=> Protoporphyrin + 3 Hydroquinone (R09489, EC 1.3.5.3). Catalysed by menaquinone-dependent protoporphyrinogen oxidase: CYFUS_003726.
Step 10: Protoporphyrin => Heme. Protoporphyrin + Fe2+ <=> Heme + 2 H+ (R00310, EC 4.98.1.1). Catalysed by protoporphyrin/coproporphyrin ferrochelatase: CYFUS_002230.

Reaction sequence 2:
Step 1: Cob(II)yrinate a,c diamide => Adenosyl cobyrinate a,c diamide. 2 ATP + 2 Cob(II)yrinate a,c diamide + [Reduced NADPH---hemoprotein reductase] <=> 2 Triphosphate + 2 Adenosyl cobyrinate a,c diamide + [Oxidized NADPH---hemoprotein reductase] (R12184, EC 2.5.1.17). Catalysed by cob(I)alamin adenosyltransferase: CYFUS_008289; cob(I)alamin adenosyltransferase: CYFUS_006229.
Step 2: Adenosyl cobyrinate a,c diamide => Adenosyl cobyrinate hexaamide. Adenosyl cobyrinate a,c diamide + 4 L-Glutamine + 4 ATP + 4 H2O <=> Adenosyl cobyrinate hexaamide + 4 L-Glutamate + 4 Orthophosphate + 4 ADP (R05225, EC 6.3.5.10). Catalysed by adenosylcobyric acid synthase: CYFUS_006223.
Step 3: Adenosyl cobyrinate hexaamide => Adenosyl cobinamide. ATP + Adenosyl cobyrinate hexaamide + (R)-1-Aminopropan-2-ol <=> ADP + Orthophosphate + Adenosyl cobinamide (R07302, EC 6.3.1.10). Catalysed by adenosylcobinamide-phosphate synthase: CYFUS_006225.
Step 4: Adenosyl cobinamide => Adenosyl cobinamide phosphate. Adenosyl cobinamide + ATP <=> Adenosyl cobinamide phosphate + ADP (R05221, EC 2.7.1.156). Catalysed by adenosylcobinamide kinase / adenosylcobinamide-phosphate guanylyltransferase: CYFUS_006226. Alternatively: Adenosyl cobinamide + GTP <=> Adenosyl cobinamide phosphate + GDP (R06558, EC 2.7.1.156). Catalysed by adenosylcobinamide kinase / adenosylcobinamide-phosphate guanylyltransferase: CYFUS_006226.
Alternative to steps 3-4: Adenosyl cobyrinate hexaamide => Adenosyl cobinamide phosphate. Adenosyl cobyrinate hexaamide + D-1-Aminopropan-2-ol O-phosphate + ATP <=> Adenosyl cobinamide phosphate + ADP + Orthophosphate (R06529, EC 6.3.1.10). Catalysed by adenosylcobinamide-phosphate synthase: CYFUS_006225.
Step 5: Adenosyl cobinamide phosphate => Adenosine-GDP-cobinamide. Adenosyl cobinamide phosphate + GTP <=> Adenosine-GDP-cobinamide + Diphosphate (R05222, EC 2.7.7.62). Catalysed by adenosylcobinamide kinase / adenosylcobinamide-phosphate guanylyltransferase: CYFUS_006226.
Step 6: New starting compound: Dimethylbenzimidazole => N1-(5-Phospho-alpha-D-ribosyl)-5,6-dimethylbenzimidazole. Nicotinate D-ribonucleotide + Dimethylbenzimidazole <=> Nicotinate + N1-(5-Phospho-alpha-D-ribosyl)-5,6-dimethylbenzimidazole + H+ (R04148, EC 2.4.2.21). Catalysed by nicotinate-nucleotide--dimethylbenzimidazole phosphoribosyltransferase: CYFUS_006222.
Step 7: N1-(5-Phospho-alpha-D-ribosyl)-5,6-dimethylbenzimidazole => alpha-Ribazole. N1-(5-Phospho-alpha-D-ribosyl)-5,6-dimethylbenzimidazole + H2O <=> alpha-Ribazole + Orthophosphate (R04594, EC 3.1.3.73). Catalysed by alpha-ribazole phosphatase: CYFUS_006245.
Step 8: Adenosine-GDP-cobinamide + alpha-Ribazole => Cobamide coenzyme. Cobamide coenzyme + GMP <=> Adenosine-GDP-cobinamide + alpha-Ribazole (R05223, EC 2.7.8.26). Catalysed by adenosylcobinamide-GDP ribazoletransferase: CYFUS_006221.

Reaction sequence 3:
Step 1: L-Glutamyl-tRNA(Glu) => (S)-4-Amino-5-oxopentanoate. Reaction R04109 (CYFUS_002993), as in step 2 of reaction sequence 1.
Step 2: (S)-4-Amino-5-oxopentanoate => 5-Aminolevulinate. Reaction R02272 (CYFUS_000675), as in step 3 of reaction sequence 1.
Step 3: 5-Aminolevulinate => Porphobilinogen. Reaction R00036 (CYFUS_003868), as in step 4 of reaction sequence 1.
Step 4: Porphobilinogen => Hydroxymethylbilane. Reaction R00084 (CYFUS_002994), as in step 5 of reaction sequence 1.
Step 5: Hydroxymethylbilane => Uroporphyrinogen III. Reaction R03165 (CYFUS_002995, CYFUS_007467), as in step 6 of reaction sequence 1.
Step 6: Uroporphyrinogen III => Precorrin 2. 2 S-Adenosyl-L-methionine + Uroporphyrinogen III <=> 2 S-Adenosyl-L-homocysteine + Precorrin 2 (R03194, EC 2.1.1.107). Catalysed by uroporphyrin-III C-methyltransferase / precorrin-2 dehydrogenase / sirohydrochlorin ferrochelatase: CYFUS_006230; uroporphyrin-III C-methyltransferase: CYFUS_006201, CYFUS_007469.
Step 7: Precorrin 2 => Sirohydrochlorin. Precorrin 2 + NAD+ <=> Sirohydrochlorin + NADH + H+ (R03947, EC 1.3.1.76). Catalysed by uroporphyrin-III C-methyltransferase / precorrin-2 dehydrogenase / sirohydrochlorin ferrochelatase: CYFUS_006230; precorrin-2 dehydrogenase: CYFUS_006202.
Step 8: Sirohydrochlorin => Siroheme. Siroheme + 2 H+ <=> Fe2+ + Sirohydrochlorin (R02864, EC 4.99.1.4). Catalysed by uroporphyrin-III C-methyltransferase / precorrin-2 dehydrogenase / sirohydrochlorin ferrochelatase: CYFUS_006230.

Reaction sequence 4:
Step 1: L-Aspartate => Iminoaspartate. L-Aspartate + Oxygen <=> Iminoaspartate + Hydrogen peroxide (R00481, EC 1.4.3.16). Catalysed by L-aspartate oxidase: CYFUS_006026.
Step 2: Iminoaspartate => Quinolinate. Quinolinate + 2 H2O + Orthophosphate <=> Iminoaspartate + Glycerone phosphate (R04292, EC 2.5.1.72). Catalysed by quinolinate synthase: CYFUS_002928.
Step 3: Quinolinate => Nicotinate D-ribonucleotide. Nicotinate D-ribonucleotide + Diphosphate + CO2 <=> Quinolinate + 5-Phospho-alpha-D-ribose 1-diphosphate (R03348, EC 2.4.2.19). Catalysed by nicotinate-nucleotide pyrophosphorylase (carboxylating): CYFUS_004388.
Step 4: Nicotinate D-ribonucleotide => Deamino-NAD+. ATP + Nicotinate D-ribonucleotide <=> Diphosphate + Deamino-NAD+ (R03005, EC 2.7.7.18). Catalysed by nicotinate-nucleotide adenylyltransferase: CYFUS_003770.
Step 5: Deamino-NAD+ => NAD+. ATP + Deamino-NAD+ + Ammonia <=> AMP + Diphosphate + NAD+ (R00189, EC 6.3.1.5). Catalysed by NAD+ synthase: CYFUS_000190. Alternatively: ATP + Deamino-NAD+ + L-Glutamine + H2O <=> AMP + Diphosphate + NAD+ + L-Glutamate (R00257, EC 6.3.5.1). Catalysed by NAD+ synthase (glutamine-hydrolysing): CYFUS_009425.

Reaction sequence 5:
Step 1: UMP <=> UDP. ATP + UMP <=> ADP + UDP (R00158, EC 2.7.4.22). Catalysed by uridylate kinase: CYFUS_007126.
Step 2: UDP <=> UTP. ATP + UDP <=> ADP + UTP (R00156, EC 2.7.4.6). Catalysed by nucleoside-diphosphate kinase: CYFUS_004562.
Step 3: UTP => CTP. ATP + UTP + Ammonia <=> ADP + Orthophosphate + CTP (R00571, EC 6.3.4.2). Catalysed by CTP synthase: CYFUS_001450. Alternatively: ATP + UTP + L-Glutamine + H2O <=> ADP + Orthophosphate + CTP + L-Glutamate (R00573, EC 6.3.4.2). Catalysed by CTP synthase: CYFUS_001450.
Step 4: CTP <=> CDP. ATP + CDP <=> ADP + CTP (R00570, EC 2.7.4.6). Catalysed by nucleoside-diphosphate kinase: CYFUS_004562.

Reaction sequence 6:
Step 1: L-Valine <=> 3-Methyl-2-oxobutanoic acid. L-Valine + 2-Oxoglutarate <=> 3-Methyl-2-oxobutanoic acid + L-Glutamate (R01214, EC 2.6.1.42). Catalysed by branched-chain amino acid aminotransferase: CYFUS_006464, CYFUS_006709, CYFUS_009834.
Step 2: 3-Methyl-2-oxobutanoic acid => 2-Dehydropantoate. 5,10-Methylenetetrahydrofolate + 3-Methyl-2-oxobutanoic acid + H2O <=> Tetrahydrofolate + 2-Dehydropantoate (R01226, EC 2.1.2.11). Catalysed by 3-methyl-2-oxobutanoate hydroxymethyltransferase: CYFUS_007744.
Step 3: 2-Dehydropantoate => (R)-Pantoate. (R)-Pantoate + NADP+ <=> 2-Dehydropantoate + NADPH + H+ (R02472, EC 1.1.1.169). Catalysed by 2-dehydropantoate 2-reductase: CYFUS_004611, CYFUS_008171, CYFUS_008782, CYFUS_009499.
Step 4: New starting compound: L-Aspartate => beta-Alanine. L-Aspartate <=> beta-Alanine + CO2 (R00489, EC 4.1.1.11). Catalysed by aspartate 1-decarboxylase: CYFUS_009415.
Step 5: (R)-Pantoate + beta-Alanine => Pantothenate. ATP + (R)-Pantoate + beta-Alanine <=> AMP + Diphosphate + Pantothenate (R02473, EC 6.3.2.1). Catalysed by pantoate--beta-alanine ligase: CYFUS_007743.

Reaction sequence 7:
Step 1: Pantothenate => D-4'-Phosphopantothenate. ATP + Pantothenate <=> ADP + D-4'-Phosphopantothenate (R03018, EC 2.7.1.33). Catalysed by type I pantothenate kinase: CYFUS_002185; type III pantothenate kinase: CYFUS_003839.
Step 2: D-4'-Phosphopantothenate => (R)-4'-Phosphopantothenoyl-L-cysteine. CTP + D-4'-Phosphopantothenate + L-Cysteine <=> CMP + Diphosphate + (R)-4'-Phosphopantothenoyl-L-cysteine (R04231, EC 6.3.2.5). Catalysed by phosphopantothenoylcysteine decarboxylase / phosphopantothenate---cysteine ligase: CYFUS_005726.
Step 3: (R)-4'-Phosphopantothenoyl-L-cysteine => Pantetheine 4'-phosphate. (R)-4'-Phosphopantothenoyl-L-cysteine <=> Pantetheine 4'-phosphate + CO2 (R03269, EC 4.1.1.36). Catalysed by phosphopantothenoylcysteine decarboxylase / phosphopantothenate---cysteine ligase: CYFUS_005726.
Step 4: Pantetheine 4'-phosphate => Dephospho-CoA. ATP + Pantetheine 4'-phosphate <=> Diphosphate + Dephospho-CoA (R03035, EC 2.7.7.3). Catalysed by pantetheine-phosphate adenylyltransferase: CYFUS_005583.
Step 5: Dephospho-CoA => CoA. ATP + Dephospho-CoA <=> ADP + CoA (R00130, EC 2.7.1.24). Catalysed by dephospho-CoA kinase: CYFUS_006437.

Reaction sequence 8:
Step 1: Pimeloyl-[acyl-carrier protein] => 8-Amino-7-oxononanoate. Pimeloyl-[acyl-carrier protein] + L-Alanine <=> 8-Amino-7-oxononanoate + Acyl-carrier protein + CO2 (R10124, EC 2.3.1.47). Catalysed by 8-amino-7-oxononanoate synthase: CYFUS_001810, CYFUS_002577.
Step 2: New starting compound: Pimeloyl-CoA => 8-Amino-7-oxononanoate. Pimeloyl-CoA + L-Alanine <=> 8-Amino-7-oxononanoate + CoA + CO2 (R03210, EC 2.3.1.47). Catalysed by 8-amino-7-oxononanoate synthase: CYFUS_001810, CYFUS_002577.
Step 3: 8-Amino-7-oxononanoate => 7,8-Diaminononanoate. S-Adenosyl-L-methionine + 8-Amino-7-oxononanoate <=> S-Adenosyl-4-methylthio-2-oxobutanoate + 7,8-Diaminononanoate (R03231, EC 2.6.1.62). Catalysed by adenosylmethionine---8-amino-7-oxononanoate aminotransferase: CYFUS_009578.
Step 4: 7,8-Diaminononanoate => Dethiobiotin. ATP + 7,8-Diaminononanoate + CO2 <=> ADP + Orthophosphate + Dethiobiotin (R03182, EC 6.3.3.3). Catalysed by dethiobiotin synthetase: CYFUS_001811.
Step 5: Dethiobiotin => Biotin. Dethiobiotin + Sulfur donor + 2 S-Adenosyl-L-methionine + 2 e- + 2 H+ <=> Biotin + 2 L-Methionine + 2 5'-Deoxyadenosine (R01078, EC 2.8.1.6). Catalysed by biotin synthase: CYFUS_001809.

Reaction sequence 9:
Step 1: GTP => (8S)-3',8-Cyclo-7,8-dihydroguanosine 5'-triphosphate. GTP + S-Adenosyl-L-methionine + Reduced acceptor <=> (8S)-3',8-Cyclo-7,8-dihydroguanosine 5'-triphosphate + 5'-Deoxyadenosine + L-Methionine + Acceptor (R09394, EC 4.1.99.22). Catalysed by GTP 3',8-cyclase: CYFUS_003740.
Step 2: (8S)-3',8-Cyclo-7,8-dihydroguanosine 5'-triphosphate => Precursor Z. (8S)-3',8-Cyclo-7,8-dihydroguanosine 5'-triphosphate + H2O <=> Precursor Z + Diphosphate (R11372, EC 4.6.1.17). Catalysed by cyclic pyranopterin monophosphate synthase: CYFUS_007362.
Step 3: Precursor Z => Molybdopterin. Precursor Z + 2 Thiocarboxy-[sulfur-carrier protein] <=> Molybdopterin + 2 Sulfur-carrier protein (R09395, EC 2.8.1.12). Catalysed by MoaE-MoaD fusion protein: CYFUS_002846.
Step 4: Molybdopterin => Adenylated molybdopterin. ATP + Molybdopterin <=> Diphosphate + Adenylated molybdopterin (R09726, EC 2.7.7.75). Catalysed by molybdopterin adenylyltransferase: CYFUS_003304.
Step 5: Adenylated molybdopterin => Molybdoenzyme molybdenum cofactor. Adenylated molybdopterin + Molybdate <=> Molybdoenzyme molybdenum cofactor + AMP + H2O (R09735, EC 2.10.1.1). Catalysed by molybdopterin molybdotransferase: CYFUS_003761, CYFUS_009744.

Reaction sequence 10:
Step 1: IMP => N6-(1,2-Dicarboxyethyl)-AMP. GTP + IMP + L-Aspartate <=> GDP + Orthophosphate + N6-(1,2-Dicarboxyethyl)-AMP (R01135, EC 6.3.4.4). Catalysed by adenylosuccinate synthase: CYFUS_002949, CYFUS_009170.
Step 2: N6-(1,2-Dicarboxyethyl)-AMP => AMP. N6-(1,2-Dicarboxyethyl)-AMP <=> Fumarate + AMP (R01083, EC 4.3.2.2). Catalysed by adenylosuccinate lyase: CYFUS_007719.
Step 3: AMP => ADP. ATP + AMP <=> 2 ADP (R00127, EC 2.7.4.3). Catalysed by adenylate kinase: CYFUS_004207.
Step 4: ADP => ATP. ATP + NDP <=> ADP + Nucleoside triphosphate (R00331, EC 2.7.4.6). Catalysed by nucleoside-diphosphate kinase: CYFUS_004562.

Reaction sequence 11:
Step 1: Octanoyl-[acp] => [Lipoyl-carrier protein E2]-N6-octanoyl-L-lysine. Octanoyl-[acp] + Lipoyl-carrier protein E2 <=> [Lipoyl-carrier protein E2]-N6-octanoyl-L-lysine + Acyl-carrier protein (R12427, EC 2.3.1.181). Catalysed by lipoyl(octanoyl) transferase: CYFUS_003758.
Step 2: [Lipoyl-carrier protein E2]-N6-octanoyl-L-lysine => Enzyme N6-(dihydrolipoyl)lysine. [Lipoyl-carrier protein E2]-N6-octanoyl-L-lysine + [Fe-S] cluster scaffold protein carrying a [4Fe-4S]2+ cluster + 2 S-Adenosyl-L-methionine + 2 Reduced [2Fe-2S] ferredoxin + 8 H+ <=> Enzyme N6-(dihydrolipoyl)lysine + [Fe-S] cluster scaffold protein + 2 Hydrogen sulfide + 4 Fe2+ + 2 L-Methionine + 2 5'-Deoxyadenosine + 2 Oxidized [2Fe-2S] ferredoxin (R12423, EC 2.8.1.8). Catalysed by lipoyl synthase: CYFUS_003755.
Step 3: From the substrate of step 1: Octanoyl-[acp] => [Glycine cleavage system H]-N6-octanoyl-L-lysine. Octanoyl-[acp] + Glycine cleavage system H <=> [Glycine cleavage system H]-N6-octanoyl-L-lysine + Acyl-carrier protein (R12428, EC 2.3.1.181). Catalysed by lipoyl(octanoyl) transferase: CYFUS_003758.
Step 4: [Glycine cleavage system H]-N6-octanoyl-L-lysine => Dihydrolipoylprotein. [Glycine cleavage system H]-N6-octanoyl-L-lysine + [Fe-S] cluster scaffold protein carrying a [4Fe-4S]2+ cluster + 2 S-Adenosyl-L-methionine + 2 Reduced [2Fe-2S] ferredoxin + 8 H+ <=> Dihydrolipoylprotein + [Fe-S] cluster scaffold protein + 2 Hydrogen sulfide + 4 Fe2+ + 2 L-Methionine + 2 5'-Deoxyadenosine + 2 Oxidized [2Fe-2S] ferredoxin (R12424, EC 2.8.1.8). Catalysed by lipoyl synthase: CYFUS_003755.

Reaction sequence 12:
Step 1: L-Glutamate => gamma-L-Glutamyl-L-cysteine. ATP + L-Glutamate + L-Cysteine <=> ADP + Orthophosphate + gamma-L-Glutamyl-L-cysteine (R00894, EC 6.3.2.2). Catalysed by glutamate---cysteine ligase: CYFUS_008063.
Step 2: gamma-L-Glutamyl-L-cysteine => Glutathione. ATP + gamma-L-Glutamyl-L-cysteine + Glycine <=> ADP + Orthophosphate + Glutathione (R00497, EC 6.3.2.3). Catalysed by glutathione synthase: CYFUS_000037.

Reaction sequence 13 (genes listed for only part of it):
Step 1: Uroporphyrinogen III => Precorrin 2. Reaction R03194 (CYFUS_006230, CYFUS_006201, CYFUS_007469), as in step 6 of reaction sequence 3.
Step 2: Precorrin 2 => Sirohydrochlorin. Reaction R03947 (CYFUS_006230, CYFUS_006202), as in step 7 of reaction sequence 3.
Step 3: Sirohydrochlorin => Cobalt-sirohydrochlorin. Sirohydrochlorin + Cobalt ion <=> Cobalt-sirohydrochlorin + 2 H+ (R05807, EC 4.99.1.3). Catalysed by sirohydrochlorin cobaltochelatase: CYFUS_006241.
Step 4: Cobalt-sirohydrochlorin => Cobalt-factor III. Cobalt-sirohydrochlorin + S-Adenosyl-L-methionine <=> Cobalt-factor III + S-Adenosyl-L-homocysteine (R05808, EC 2.1.1.151). Catalysed by precorrin-2/cobalt-factor-2 C20-methyltransferase: CYFUS_006235.
Step 5: Cobalt-factor III => Cobalt-precorrin 4. Reaction R11580. No gene is listed for this step.
Step 6: Cobalt-precorrin 4 => Cobalt-precorrin 5A. Cobalt-precorrin 4 + S-Adenosyl-L-methionine <=> Cobalt-precorrin 5A + S-Adenosyl-L-homocysteine (R05810, EC 2.1.1.271). Catalysed by precorrin-4/cobalt-precorrin-4 C11-methyltransferase: CYFUS_006231.
Step 7: Cobalt-precorrin 5A => Cobalt-precorrin 5B. Cobalt-precorrin 5A + H2O <=> Cobalt-precorrin 5B + Acetaldehyde (R07772, EC 3.7.1.12). Catalysed by cobalt-precorrin 5A hydrolase: CYFUS_006234.
Step 8: Cobalt-precorrin 5B => Cobalt-precorrin 6. Cobalt-precorrin 5B + S-Adenosyl-L-methionine <=> Cobalt-precorrin 6 + S-Adenosyl-L-homocysteine (R07773, EC 2.1.1.195). Catalysed by cobalt-precorrin-5B (C1)-methyltransferase: CYFUS_006238.
Step 9: Cobalt-precorrin 6 => Cobalt-dihydro-precorrin 6. Reaction R05812. No gene is listed for this step.
Step 10: Cobalt-dihydro-precorrin 6 => Cobalt-precorrin 7. Cobalt-dihydro-precorrin 6 + S-Adenosyl-L-methionine <=> Cobalt-precorrin 7 + S-Adenosyl-L-homocysteine + CO2 (R07774, EC 2.1.1.196). Catalysed by precorrin-6B C5,15-methyltransferase / cobalt-precorrin-6B C5,C15-methyltransferase: CYFUS_006236.
Step 11: Cobalt-precorrin 7 => Cobalt-precorrin 8. Cobalt-precorrin 7 + S-Adenosyl-L-methionine <=> Cobalt-precorrin 8 + S-Adenosyl-L-homocysteine (R07775, EC 2.1.1.289). Catalysed by precorrin-6B C5,15-methyltransferase / cobalt-precorrin-6B C5,C15-methyltransferase: CYFUS_006236.
Step 12: Cobalt-precorrin 8 <=> Cobyrinate (R05814, EC 5.4.99.60). Catalysed by precorrin-8X/cobalt-precorrin-8 methylmutase: CYFUS_006237.
Step 13: Cobyrinate => Cob(II)yrinate a,c diamide. Cobyrinate + 2 L-Glutamine + 2 ATP + 2 H2O <=> Cob(II)yrinate a,c diamide + 2 L-Glutamate + 2 ADP + 2 Orthophosphate (R05815, EC 6.3.5.11). Catalysed by cobyrinic acid a,c-diamide synthase: CYFUS_006228.

Reaction sequence 14 (genes listed for only part of it):
Step 1: GTP => 2,5-Diamino-6-(5-phospho-D-ribosylamino)pyrimidin-4(3H)-one. GTP + 4 H2O <=> Formate + 2,5-Diamino-6-(5-phospho-D-ribosylamino)pyrimidin-4(3H)-one + 2 Orthophosphate (R00425, EC 3.5.4.25). Catalysed by GTP cyclohydrolase II: CYFUS_003760; 3,4-dihydroxy 2-butanone 4-phosphate synthase / GTP cyclohydrolase II: CYFUS_003483.
Step 2: 2,5-Diamino-6-(5-phospho-D-ribosylamino)pyrimidin-4(3H)-one => 5-Amino-6-(5'-phosphoribosylamino)uracil. 2,5-Diamino-6-(5-phospho-D-ribosylamino)pyrimidin-4(3H)-one + H2O <=> 5-Amino-6-(5'-phosphoribosylamino)uracil + Ammonia (R03459, EC 3.5.4.26). Catalysed by diaminohydroxyphosphoribosylaminopyrimidine deaminase / 5-amino-6-(5-phosphoribosylamino)uracil reductase: CYFUS_003476.
Step 3: 5-Amino-6-(5'-phosphoribosylamino)uracil => 5-Amino-6-(5'-phospho-D-ribitylamino)uracil. 5-Amino-6-(5'-phospho-D-ribitylamino)uracil + NADP+ <=> 5-Amino-6-(5'-phosphoribosylamino)uracil + NADPH + H+ (R03458, EC 1.1.1.193). Catalysed by diaminohydroxyphosphoribosylaminopyrimidine deaminase / 5-amino-6-(5-phosphoribosylamino)uracil reductase: CYFUS_003476.
Step 4: 5-Amino-6-(5'-phospho-D-ribitylamino)uracil => 5-Amino-6-(1-D-ribitylamino)uracil. Reaction R07280. No gene is listed for this step.
Step 5: New starting compound: D-Ribulose 5-phosphate => L-3,4-Dihydroxybutan-2-one 4-phosphate. D-Ribulose 5-phosphate <=> L-3,4-Dihydroxybutan-2-one 4-phosphate + Formate (R07281, EC 4.1.99.12). Catalysed by 3,4-dihydroxy 2-butanone 4-phosphate synthase / GTP cyclohydrolase II: CYFUS_003483.
Step 6: 5-Amino-6-(1-D-ribitylamino)uracil + L-3,4-Dihydroxybutan-2-one 4-phosphate => 6,7-Dimethyl-8-(D-ribityl)lumazine. 5-Amino-6-(1-D-ribitylamino)uracil + L-3,4-Dihydroxybutan-2-one 4-phosphate <=> 6,7-Dimethyl-8-(D-ribityl)lumazine + 2 H2O + Orthophosphate (R04457, EC 2.5.1.78). Catalysed by 6,7-dimethyl-8-ribityllumazine synthase: CYFUS_003484.
Step 7: 6,7-Dimethyl-8-(D-ribityl)lumazine => Riboflavin. 2 6,7-Dimethyl-8-(D-ribityl)lumazine <=> Riboflavin + 5-Amino-6-(1-D-ribitylamino)uracil (R00066, EC 2.5.1.9). Catalysed by riboflavin synthase: CYFUS_003482.
Step 8: Riboflavin => FMN. ATP + Riboflavin <=> ADP + FMN (R00549, EC 2.7.1.26). Catalysed by riboflavin kinase / FMN adenylyltransferase: CYFUS_008046.
Step 9: FMN => FAD. ATP + FMN <=> Diphosphate + FAD (R00161, EC 2.7.7.2). Catalysed by riboflavin kinase / FMN adenylyltransferase: CYFUS_008046.

Reaction sequence 15 (genes listed for only part of it):
Step 1: Chorismate <=> Isochorismate (R01717, EC 5.4.4.2). Catalysed by menaquinone-specific isochorismate synthase: CYFUS_004546.
Step 2: Isochorismate => 2-Succinyl-5-enolpyruvyl-6-hydroxy-3-cyclohexene-1-carboxylate. Isochorismate + 2-Oxoglutarate <=> 2-Succinyl-5-enolpyruvyl-6-hydroxy-3-cyclohexene-1-carboxylate + CO2 (R08165, EC 2.2.1.9). Catalysed by 2-succinyl-5-enolpyruvyl-6-hydroxy-3-cyclohexene-1-carboxylate synthase: CYFUS_004547.
Step 3: 2-Succinyl-5-enolpyruvyl-6-hydroxy-3-cyclohexene-1-carboxylate => (1R,6R)-6-Hydroxy-2-succinylcyclohexa-2,4-diene-1-carboxylate. 2-Succinyl-5-enolpyruvyl-6-hydroxy-3-cyclohexene-1-carboxylate <=> (1R,6R)-6-Hydroxy-2-succinylcyclohexa-2,4-diene-1-carboxylate + Pyruvate (R08166, EC 4.2.99.20). Catalysed by 2-succinyl-6-hydroxy-2,4-cyclohexadiene-1-carboxylate synthase: CYFUS_004548.
Step 4: (1R,6R)-6-Hydroxy-2-succinylcyclohexa-2,4-diene-1-carboxylate => 2-Succinylbenzoate. 2-Succinylbenzoate + H2O <=> (1R,6R)-6-Hydroxy-2-succinylcyclohexa-2,4-diene-1-carboxylate (R04031, EC 4.2.1.113). Catalysed by o-succinylbenzoate synthase: CYFUS_004550.
Step 5: 2-Succinylbenzoate => 2-Succinylbenzoyl-CoA. ATP + 2-Succinylbenzoate + CoA <=> AMP + Diphosphate + 2-Succinylbenzoyl-CoA (R04030, EC 6.2.1.26). Catalysed by o-succinylbenzoate---CoA ligase: CYFUS_004551.
Step 6: 2-Succinylbenzoyl-CoA => 1,4-Dihydroxy-2-naphthoyl-CoA. 2-Succinylbenzoyl-CoA <=> 1,4-Dihydroxy-2-naphthoyl-CoA + H2O (R07263, EC 4.1.3.36). Catalysed by naphthoate synthase: CYFUS_004285.
Step 7: 1,4-Dihydroxy-2-naphthoyl-CoA => 1,4-Dihydroxy-2-naphthoate. Reaction R07262. No gene is listed for this step.
Step 8: 1,4-Dihydroxy-2-naphthoate + all-trans-Polyprenyl diphosphate => Demethylmenaquinol. all-trans-Polyprenyl diphosphate + 1,4-Dihydroxy-2-naphthoate <=> Demethylmenaquinol + Diphosphate + CO2 (R10757, EC 2.5.1.74). Catalysed by 1,4-dihydroxy-2-naphthoate polyprenyltransferase: CYFUS_004549.

This pathway is Biosynthesis of cofactors - Cystobacter fuscus.
KEGG pathway cfus01240
Class: Pathway map
